De Novo Triacylglycerol Biosynthesis TG(14:0/20:2(11Z,14Z)/22:0) (SMP0072973, PW073989)

Organism: Bos taurus
Category: Metabolic
Propagated by homology from PW033359

Summary
A triglyceride (TG, triacylglycerol, TAG, or triacylglyceride) is an ester derived from glycerol and three fatty acids. Triglycerides are the main constituents of body fat in humans and other animals, as well as vegetable fat. They are also present in the blood to enable the bidirectional transference of adipose fat and blood glucose from the liver, and are a major component of human skin oils (Wikipedia). De novo biosynthesis of triglycerides is also known as the phosphatidic acid pathway, and it is mainly associated with the liver and adipose tissue. All membrane-localized enzymes are coloured dark green in the image. First, dihydroxyacetone phosphate (or glycerone phosphate) from glycolysis is used by the cytosolic enzyme glycerol-3-phosphate dehydrogenase [NAD(+)] to synthesize sn-glycerol 3-phosphate. Second, the mitochondrial outer membrane enzyme glycerol-3-phosphate acyltransferase esterifies an acyl-group to the sn-1 position of sn-glycerol 3-phosphate to form 1-acyl-sn-glycerol 3-phosphate (lysophosphatidic acid or LPA). The next three steps are localized to the endoplasmic reticulum membrane. The enzyme 1-acyl-sn-glycerol-3-phosphate acyltransferase converts LPA into phosphatidic acid (1,2-diacyl-sn-glycerol 3-phosphate) by esterifying an acyl-group to the sn-2 position of the glycerol backbone. Next, magnesium-dependent phosphatidate phosphatase catalyzes the conversion of phosphatidic acid into diacylglycerol. Last, the enzyme diacylglycerol O-acyltransferase synthesizes triacylglycerol from diacylglycerol and a fatty acyl-CoA.

Proteins
Glycerol-3-phosphate dehydrogenase [NAD(+)], cytoplasmic (GPD1, Q5EA88); Dihydroxyacetone phosphate acyltransferase (GNPAT, A4IF87); Lipin 1 (LPIN1, E1BPE8); Diacylglycerol O-acyltransferase 1 (DGAT1, Q8MK44); 1-acyl-sn-glycerol-3-phosphate acyltransferase alpha (AGPAT1, Q95JH2)

Metabolites
Coenzyme A; DG(14:0/20:2(11Z,14Z)/0:0); Dihydroxyacetone phosphate; Docosanoyl-CoA; Eicosadienoyl-CoA; Glycerol 3-phosphate; Hydrogen Ion; LPA(14:0/0:0); NAD; NADH; PA(14:0/20:2(11Z,14Z)); Phosphate; TG(14:0/20:2(11Z,14Z)/22:0); Tetradecanoyl-CoA; Water

Reactions
1. NADH + Dihydroxyacetone phosphate + Hydrogen Ion => NAD + Glycerol 3-phosphate; enzyme: Glycerol-3-phosphate dehydrogenase [NAD(+)], cytoplasmic (GPD1)
2. Tetradecanoyl-CoA + Glycerol 3-phosphate => Coenzyme A + LPA(14:0/0:0); enzyme: Dihydroxyacetone phosphate acyltransferase (GNPAT)
3. Transport: LPA(14:0/0:0) [Mitochondrial Outer Membrane] => LPA(14:0/0:0) [Endoplasmic Reticulum Membrane]
4. LPA(14:0/0:0) + Eicosadienoyl-CoA => Coenzyme A + PA(14:0/20:2(11Z,14Z)); enzyme: 1-acyl-sn-glycerol-3-phosphate acyltransferase alpha (AGPAT1)
5. Water + PA(14:0/20:2(11Z,14Z)) => DG(14:0/20:2(11Z,14Z)/0:0) + Phosphate; enzyme: Lipin 1 (LPIN1)
6. Docosanoyl-CoA + DG(14:0/20:2(11Z,14Z)/0:0) => Coenzyme A + TG(14:0/20:2(11Z,14Z)/22:0); enzyme: Diacylglycerol O-acyltransferase 1 (DGAT1)

Linked pathways
Glycolysis via Dihydroxyacetone phosphate

References
PMID 8944226